LC1_DRAFT (liandut/iAL1080_ModelQCer): Amino acids and related molecules
Organism: an organism or community that the file does not name
3 reactions and 2 genes.
The model file names no subsystems; reactions are grouped by the subsystem or pathway that their identifiers have in BiGG, VMH, KEGG or MetaCyc, so a group may be only a fragment of its pathway.

1. Histidinol phosphate transaminase, EC 2.6.1.9
   L-Glutamate + 3-(Imidazol-4-yl)-2-oxopropyl phosphate ⇌ 2-Oxoglutarate + L-Histidinol phosphate  (cytosol)
   Genes: EHJ91182_1

2. L methionine S oxide reductase  trdrd, EC 1.8.4.13, 1.8.4.14
   L Methionine S oxide + Reduced thioredoxin → H2O + L-Methionine + Oxidized thioredoxin  (cytosol)
   Genes: EHJ92659_1

3. L methionine S oxide reductase  H2O2
   Hydrogen peroxide + L-Methionine → H2O + L Methionine S oxide  (cytosol)
   Genes: EHJ92659_1

Genes: EHJ91182_1, EHJ92659_1